Pantothenate and CoA biosynthesis in Secundilactobacillus paracollinoides
Subsystem of Lactobacillus paracollinoides strain TMW 1.1995 (Tjmoutinho/Lactobacillus), a genome-scale metabolic model of Secundilactobacillus paracollinoides. It holds 12 reactions and 11 genes.
The model file names no subsystems; reactions are grouped by the subsystem or pathway that their identifiers have in BiGG, VMH, KEGG or MetaCyc, so a group may be only a fragment of its pathway.

reaction | equation | compartment | EC | gene rule | PMID
CoA:apo-[acyl-carrier-protein] pantetheinephosphotransferase | CoA + apo-ACP <-> Adenosine 3-5-bisphosphate + ACP | cytosol | 2.7.8.-, 2.7.8.7 | 240427_._21_._peg_._196 | -
ATP:pantothenate 4'-phosphotransferase | ATP + PAN <-> ADP + H+ + 4-phosphopantothenate | cytosol | 2.7.1.33 | 240427_._21_._peg_._2016 or 240427_._21_._peg_._2016 | -
(R)-4'-Phosphopantothenate:L-cysteine ligase | CTP + L-Cysteine + 4-phosphopantothenate -> PPi + CMP + 2 H+ + (R)-4'-Phosphopantothenoyl-L-cysteine | cytosol | 6.3.2.5 | 240427_._21_._peg_._2903 | -
ATP:pantothenate 4'-phosphotransferase | ATP + N-Pantothenoylcysteine <-> ADP + H+ + (R)-4'-Phosphopantothenoyl-L-cysteine | cytosol | 2.7.1.33 | 240427_._21_._peg_._2016 | -
N-[(R)-4'-Phosphopantothenoyl]-L-cysteine carboxy-lyase | H+ + (R)-4'-Phosphopantothenoyl-L-cysteine -> CO2 + Phosphopantetheine | cytosol | 4.1.1.36 | 240427_._21_._peg_._2903 and 240427_._21_._peg_._2903 | -
ATP:pantetheine-4'-phosphate adenylyltransferase | ATP + Phosphopantetheine <-> PPi + Dephospho-CoA | cytosol | 2.7.7.3 | 240427_._21_._peg_._2478 | -
ATP:pantothenate 4'-phosphotransferase | ATP + Pantetheine <-> ADP + H+ + Phosphopantetheine | cytosol | 2.7.1.33, 2.7.1.34 | 240427_._21_._peg_._2016 | -
(R)-4'-Phosphopantothenate:L-cysteine ligase | ATP + L-Cysteine + 4-phosphopantothenate -> PPi + AMP + 2 H+ + (R)-4'-Phosphopantothenoyl-L-cysteine | cytosol | 6.3.2.5, 6.3.2.51 | 240427_._21_._peg_._2903 | -
(R)-Pantoate:NADP+ 2-oxidoreductase | NADP + Pantoate <-> NADPH + H+ + 2-Dehydropantoate | cytosol | 1.1.1.169 | (240427_._21_._peg_._1035 or 240427_._21_._peg_._1454 or 240427_._21_._peg_._1482 or 240427_._21_._peg_._242) or (240427_._21_._peg_._1035 or 240427_._21_._peg_._1454 or 240427_._21_._peg_._1482 or 240427_._21_._peg_._242) | -
5,10-Methylenetetrahydrofolate:3-methyl-2-oxobutanoate hydroxymethyltransferase | H2O + 3-Methyl-2-oxobutanoate + 5-10-Methylenetetrahydrofolate <-> Tetrahydrofolate + 2-Dehydropantoate | cytosol | 2.1.2.11 | 240427_._21_._peg_._3044 | -
2,3-Dihydroxy-3-methylbutanoate:NADP+ oxidoreductase (isomerizing) | NADPH + H+ + ALCTT -> NADP + 2,3-Dihydroxy-isovalerate | cytosol | 1.1.1.86 | - | -
2,3-Dihydroxy-3-methylbutanoate hydro-lyase | 2,3-Dihydroxy-isovalerate -> H2O + 3-Methyl-2-oxobutanoate | cytosol | 4.2.1.9 | 240427_._21_._peg_._1073 or 240427_._21_._peg_._2117 | -

Genes: 240427_._21_._peg_._2903, 240427_._21_._peg_._1073, 240427_._21_._peg_._2117, 240427_._21_._peg_._2478, 240427_._21_._peg_._196, 240427_._21_._peg_._2016, 240427_._21_._peg_._1035, 240427_._21_._peg_._1454, 240427_._21_._peg_._1482, 240427_._21_._peg_._242, 240427_._21_._peg_._3044